One subsystem of 2702.167 (emmamglass/bacterialvaginosis_interactions), a genome-scale metabolic model of Gardnerella vaginalis: 4 reactions and 4 genes.
The model file names no subsystems; reactions are grouped by the subsystem or pathway that their identifiers have in BiGG, VMH, KEGG or MetaCyc, so a group may be only a fragment of its pathway.
Identifiers like gvg:HMPREF0421_20633 are KEGG genes, often of other species, which seem to stand in for this genome's matching genes.

reaction | equation | compartment | EC | gene rule | PMID
Pyruvate Formate Lyase | Pyruvate + CoA <-> Formate + Acetyl-CoA | cytosol | 2.3.1.54 | gvg:HMPREF0421_20633 | -
Glyoxalase Ii | (R)-S-Lactoylglutathione + H2O <-> GSH + D-Lactate + H+ | cytosol | 3.1.2.6 | ptt:VY86_02615 | -
NTP:pyruvate O2-phosphotransferase | NTP + Pyruvate <-> NDP + Phosphoenolpyruvate + H+ | cytosol | 2.7.1.40 | gvh:HMPREF9231_0596 | -
Phosphoenolpyruvate Carboxylase | CO2 + Phosphoenolpyruvate + H2O <-> Oxaloacetate + Phosphate + H+ | cytosol | 4.1.1.31 | gvh:HMPREF9231_0029 | -

Genes: gvh:HMPREF9231_0029, gvg:HMPREF0421_20633, ptt:VY86_02615, gvh:HMPREF9231_0596

Subsystem: Pyruvate metabolism